Histidine metabolism in Bradyrhizobium sp. (strain BTAi1 / ATCC BAA-1182)
Subsystem of Path2Models BMID000000141758, a genome-scale metabolic model of Bradyrhizobium sp. (strain BTAi1 / ATCC BAA-1182). It holds 22 reactions and 60 genes.
The model assigns no subsystems; reactions are grouped by the KEGG pathway of their KEGG reaction, so a group may be only a fragment of its pathway. Arrows are two-way because the pipeline did not curate directions.

1. 4-imidazolone-5-propanoate:oxygen oxidoreductase, EC 1.14.13.-, 1.17.3.2
   H2O + dioxygen + 4-Imidazolone-5-propanoate <-> hydrogen peroxide + hydantoin-5-propionate  (intracellular)
   Genes: BBta_0651 or BBta_2529 or BBta_3292 or BBta_4857 or BBta_7679
   KEGG R00069

2. 4-imidazolone-5-propanoate amidohydrolase, EC 3.5.2.7
   H(+) + H2O + 4-Imidazolone-5-propanoate <-> H(+) + N-formimidoyl-L-glutamate(1-)  (intracellular)
   Genes: BBta_6452 or MetaCyc_GJBR_6187_MONOMER
   KEGG R02288

3. N-Formimino-L-glutamate iminohydrolase, EC 3.5.3.13
   H2O + N-formimidoyl-L-glutamate(1-) <-> N-formyl-L-glutamate(2-) + NH4(+)  (intracellular)
   Genes: BBta_6453 or MetaCyc_GJBR_6188_MONOMER
   KEGG R02286

4. N-Formyl-L-glutamate amidohydrolase, EC 3.5.1.68
   formate + L-glutamate <-> N-formyl-L-glutamate(2-) + H2O  (intracellular)
   Genes: BBta_1390 or MetaCyc_GJBR_1338_MONOMER
   KEGG R00525

5. L-histidine ammonia-lyase (urocanate-forming), EC 4.3.1.3
   NH4(+) + trans-urocanate <-> L-histidine zwitterion  (intracellular)
   Genes: BBta_6451 or MetaCyc_GJBR_6186_MONOMER
   KEGG R01168

6. L-histidinal:NAD+ oxidoreductase, EC 1.1.1.23
   H2O + L-histidinal + NAD(+) <-> 2 H(+) + NADH(2-) + L-histidine zwitterion  (intracellular)
   Genes: BBta_0897 or MetaCyc_GJBR_861_MONOMER
   KEGG R01163

7. S-adenosyl-L-methionine:L-histidine N-methyltransferase, EC 2.1.1.-
   H(+) + S-adenosyl-L-homocysteine + N(pros)-methyl-L-histidine <-> L-histidine zwitterion + S-adenosyl-L-methionine  (intracellular)
   Genes: BBta_3183 or BBta_4566
   KEGG R01159

8. Imidazole acetaldehyde:NAD+ oxidoreductase, EC 1.2.1.3
   2 H(+) + NADH(2-) + imidazole-4-acetate <-> imidazole-4-acetaldehyde + H2O + NAD(+)  (intracellular)
   Genes: BBta_1249 or BBta_1974 or BBta_2411 or BBta_2831 or BBta_3841 or BBta_6489 or BBta_6715 or BBta_7827 or MetaCyc_GJBR_1204_MONOMER or MetaCyc_GJBR_1891_MONOMER or MetaCyc_GJBR_2305_MONOMER or MetaCyc_GJBR_2796_MONOMER or MetaCyc_GJBR_6223_MONOMER or MetaCyc_GJBR_7503_MONOMER
   KEGG R04065

9. L-Histidinol:NAD+ oxidoreductase, EC 1.1.1.23
   H(+) + NADH(2-) + L-histidinal <-> L-histidinol(1+) + NAD(+)  (intracellular)
   Genes: BBta_0897 or MetaCyc_GJBR_861_MONOMER
   KEGG R03012

10. L-Histidinol-phosphate phosphohydrolase, EC 3.1.3.15
   L-histidinol(1+) + phosphate <-> L-histidinol phosphate(1-) + H2O  (intracellular)
   Genes: MetaCyc_GJBR_141_MONOMER
   KEGG R03013

11. 5-Amino-2-oxopentanoate:2-oxoglutarate aminotransferase, EC 2.6.1.9
   3-(imidazol-4-yl)-2-oxopropyl phosphate(2-) + L-glutamate <-> L-histidinol phosphate(1-) + 2-oxoglutarate  (intracellular)
   Genes: BBta_1183 or BBta_3457 or BBta_7238 or MetaCyc_GJBR_6949_MONOMER or MetaCyc_GJBR_1138_MONOMER
   KEGG R03243

12. R00270
   H(+) + H2O + 4-oxoglutaramate <-> H(+) + NH4(+) + 2-oxoglutarate  (intracellular)
   KEGG R00270

13. N-Methylhistamine:oxygen oxidoreductase (deaminating) (copper-containing), EC 1.4.3.4
   H2O + N(tele)-methylhistaminium + dioxygen <-> NH4(+) + hydrogen peroxide + 1-methylimidazole-4-acetaldehyde  (intracellular)
   Genes: BBta_0261 or BBta_2164 or BBta_2728
   KEGG R04674

14. N-Formimino-L-glutamate formiminohydrolase, EC 3.5.3.8
   H2O + N-formimidoyl-L-glutamate(1-) <-> formamide + L-glutamate  (intracellular)
   Genes: MetaCyc_GJBR_711_MONOMER
   KEGG R02285

15. R04558, EC 2.4.2.-, 4.1.3.-
   H(+) + D-erythro-1-(imidazol-4-yl)glycerol 3-phosphate(2-) + 5-amino-1-(5-phospho-D-ribosyl)imidazole-4-carboxamide(2-) + L-glutamate <-> 5-[(5-phospho-1-deoxy-D-ribulos-1-ylimino)methylamino]-1-(5-phospho-D-ribosyl)imidazole-4-carboxamide + L-glutamine zwitterion  (intracellular)
   Genes: BBta_0142 or BBta_0146 or MetaCyc_GJBR_135_MONOMER or MetaCyc_GJBR_139_MONOMER
   KEGG R04558

16. N-(5'-Phospho-D-ribosylformimino)-5-amino-1- (5''-phospho-D-ribosyl)-4-imidazolecarboxamide ketol-isomerase, EC 5.3.1.16
   1-(5-phospho-D-ribosyl)-5-[(5-phospho-D-ribosylamino)methylideneamino]imidazole-4-carboxamide(4-) <-> 5-[(5-phospho-1-deoxy-D-ribulos-1-ylimino)methylamino]-1-(5-phospho-D-ribosyl)imidazole-4-carboxamide  (intracellular)
   Genes: BBta_0145 or MetaCyc_GJBR_138_MONOMER
   KEGG R04640

17. 4,5-Dihydro-4-oxo-5-imidazolepropanoate hydro-lyase, EC 4.2.1.49
   H(+) + 4-Imidazolone-5-propanoate <-> H(+) + H2O + trans-urocanate  (intracellular)
   Genes: BBta_6450 or MetaCyc_GJBR_6185_MONOMER
   KEGG R02914

18. 1-(5-phospho-D-ribosyl)-ATP:diphosphate phospho-alpha-D-ribosyl-transferase, EC 2.4.2.17
   ATP + 5-phosphoribosyl diphosphate <-> diphosphate(3-) + 1-(5-phospho-D-ribosyl)-ATP  (intracellular)
   Genes: BBta_1680 or BBta_1681 or MetaCyc_GJBR_1608_MONOMER or MetaCyc_GJBR_1609_MONOMER
   KEGG R01071

19. Phosphoribosyl-ATP pyrophosphohydrolase, EC 3.6.1.31
   H(+) + diphosphate(3-) + 1-(5-phosphoribosyl)-5'-AMP <-> 1-(5-phospho-D-ribosyl)-ATP + H2O  (intracellular)
   Genes: BBta_0141 or BBta_0957 or MetaCyc_GJBR_134_MONOMER or MetaCyc_GJBR_920_MONOMER
   KEGG R04035

20. D-erythro-1-(Imidazol-4-yl)glycerol 3-phosphate hydro-lyase, EC 4.2.1.19
   3-(imidazol-4-yl)-2-oxopropyl phosphate(2-) + H2O <-> D-erythro-1-(imidazol-4-yl)glycerol 3-phosphate(2-)  (intracellular)
   Genes: BBta_0148 or MetaCyc_GJBR_141_MONOMER
   KEGG R03457

21. 1-(5-phospho-D-ribosyl)-AMP 1,6-hydrolase, EC 3.5.4.19
   1-(5-phospho-D-ribosyl)-5-[(5-phospho-D-ribosylamino)methylideneamino]imidazole-4-carboxamide(4-) <-> 1-(5-phosphoribosyl)-5'-AMP + H2O  (intracellular)
   Genes: BBta_5182 or MetaCyc_GJBR_4963_MONOMER
   KEGG R04037

22. R04282
   H(+) + H2O + 4-Imidazolone-5-propanoate <-> H(+) + formyl-isoglutamine  (intracellular)
   KEGG R04282

Genes: BBta_0651, BBta_2529, BBta_3292, BBta_4857, BBta_7679, BBta_6453, MetaCyc_GJBR_6188_MONOMER, BBta_1390, MetaCyc_GJBR_1338_MONOMER, BBta_6452, MetaCyc_GJBR_6187_MONOMER, BBta_6450, MetaCyc_GJBR_6185_MONOMER, BBta_6451, MetaCyc_GJBR_6186_MONOMER, BBta_1249, BBta_1974, BBta_2411, BBta_2831, BBta_3841, BBta_6489, BBta_6715, BBta_7827, MetaCyc_GJBR_1204_MONOMER, MetaCyc_GJBR_1891_MONOMER, MetaCyc_GJBR_2305_MONOMER, MetaCyc_GJBR_2796_MONOMER, MetaCyc_GJBR_6223_MONOMER, MetaCyc_GJBR_7503_MONOMER, BBta_0261, BBta_2164, BBta_2728, BBta_1680, BBta_1681, MetaCyc_GJBR_1608_MONOMER, MetaCyc_GJBR_1609_MONOMER, BBta_0897, MetaCyc_GJBR_861_MONOMER, BBta_1183, BBta_3457, BBta_7238, MetaCyc_GJBR_6949_MONOMER, MetaCyc_GJBR_1138_MONOMER, BBta_0148, MetaCyc_GJBR_141_MONOMER, BBta_0145, MetaCyc_GJBR_138_MONOMER, BBta_5182, MetaCyc_GJBR_4963_MONOMER, BBta_0141, BBta_0957, MetaCyc_GJBR_134_MONOMER, MetaCyc_GJBR_920_MONOMER, BBta_0142, BBta_0146, MetaCyc_GJBR_135_MONOMER, MetaCyc_GJBR_139_MONOMER, BBta_3183, BBta_4566, MetaCyc_GJBR_711_MONOMER